One subsystem of AGORA2 Helicobacter pylori UM018, a genome-scale metabolic model of Helicobacter pylori UM018, version 2.01: 11 reactions and 9 genes.
Reactions are grouped by the subsystem they have in other AGORA2 strains.

- L-alanine + H+ + Pimeloyl-CoA <-> 8-Amino-7-oxononanoate + CO2 + CoA in the cytoplasm. 8-amino-7-oxononanoate synthase (EC 2.3.1.47), no gene assigned.
- 8-Amino-7-oxononanoate + S-Adenosyl-L-methionine <-> S-Adenosyl-4-methylthio-2-oxobutanoate + 7,8-Diaminononanoate in the cytoplasm. adenosylmethionine-8-amino-7-oxononanoate transaminase (EC 2.6.1.62), encoded by 1287061.3.1598.peg.
- ATP + CO2 + 7,8-Diaminononanoate -> ADP + Dethiobiotin + 3 H+ + phosphate in the cytoplasm. dethiobiotin synthase (EC 6.3.3.3), encoded by 1287061.3.29.peg.
- S-Adenosyl-L-methionine + Dethiobiotin + Sulfur -> Biotin + 5-Deoxyadenosine + H+ + L-methionine in the cytoplasm. Biotin synthase (EC 2.8.1.6), encoded by 1287061.3.1585.peg.
- ATP + Biotin + H+ -> Biotinyl-5-AMP + Diphosphate in the cytoplasm. Biotin-[Acetyl Coenzyme A-Carboxylase] Ligase (EC 6.2.1.11, 6.3.4.10, 6.3.4.11, 6.3.4.15, 6.3.4.9), encoded by WP_024113952.1.
- Biotinyl-5-AMP + Diphosphate -> ATP + Biotin + H+ in the cytoplasm. biotin-[acetyl-CoA-carboxylase] ligase, irreversible (EC 6.2.1.11, 6.3.4.9, 6.3.4.10, 6.3.4.11, 6.3.4.15), encoded by WP_024113952.1.
- Apocarboxylase (Lys residue) + Biotinyl-5-AMP -> AMP + Holocarboxylase (biotin covalent bound to Lys residue of apoC) + H+ in the cytoplasm. Holocarboxylase Synthestase (Biotin Protein Ligase), encoded by WP_024113952.1.
- Holocarboxylase (biotin covalent bound to Lys residue of apoC) + ATP + Bicarbonate -> ADP + Carboxybiotin-carboxyl-carrier protein + H+ + phosphate in the cytoplasm. biotin-carboxyl-carrier-protein:carbon-dioxide ligase (ADP-forming), encoded by H264_RS0107360 and unknown genes and H264_RS0107355.
- d-biotin d-sulfoxide + H+ + NADH -> Biotin + H2O + NAD+ in the cytoplasm. Biotin sulfoxide reductase (EC 1.-.-.-), encoded by WP_024113981.1 or H264_RS0107545.
- d-biotin d-sulfoxide + H+ + NADPH -> Biotin + H2O + NADP+ in the cytoplasm. Biotin sulfoxide reductase (EC 1.-.-.-), encoded by H264_RS0107545 or WP_024113981.1.
- S-Adenosyl-L-methionine + Malonyl-CoA -> S-Adenosyl-L-homocysteine + Malonyl-CoA methyl ester in the cytoplasm. Malonyl-CoA methyltransferase BioC (EC 2.1.1.197), encoded by 1287061.3.208_2.peg.

Genes: 1287061.3.1598.peg, WP_024113952.1, WP_024113981.1, H264_RS0107545, H264_RS0107360, H264_RS0107355, 1287061.3.1585.peg, 1287061.3.29.peg, 1287061.3.208_2.peg

Subsystem: Biotin metabolism